Porphyrin and chlorophyll metabolism in Globicatella sanguinis
Subsystem of 13076.0 (lanl/friendlyNets), a genome-scale metabolic model of Globicatella sanguinis. It holds 15 reactions and 1 gene.
The model file names no subsystems; reactions are grouped by the subsystem or pathway that their identifiers have in BiGG, VMH, KEGG or MetaCyc, so a group may be only a fragment of its pathway.

- ATP + H+ + Cobinamide => Triphosphate + Adenosyl cobinamide in the cytosol. ATP:cobinamide Cobeta-adenosyltransferase (EC 2.5.1.17), no gene assigned.
- Adenosyl cobinamide + ATP => Adenosyl cobinamide phosphate + ADP + H+ in the cytosol. Adenosyl cobinamide kinase (EC 2.7.1.156), no gene assigned.
- GTP + Adenosyl cobinamide phosphate => Adenosylcobinamide-GDP + PPi + H+ in the cytosol. Adenosyl cobinamide phosphate guanyltransferase (EC 2.7.7.62), no gene assigned.
- alpha-Ribazole + Adenosylcobinamide-GDP => H+ + GMP + Calomide in the cytosol. Adenosylcobalamin 5'-phosphate synthase (EC 2.7.8.26), no gene assigned.
- Nicotinate ribonucleotide + Dimethylbenzimidazole => H+ + Niacin + alpha-Ribazole 5'-phosphate in the cytosol. Nicotinate-nucleotide:dimethylbenzimidazole phospho-D-ribosyltransferase (EC 2.4.2.21), no gene assigned.
- alpha-Ribazole 5'-phosphate + H2O => alpha-Ribazole + Phosphate in the cytosol. alpha-ribazole 5-phosphate phosphatase (EC 3.1.3.73), no gene assigned.
- tRNA-Glu + ATP + L-Glutamate => L-Glutamyl-tRNA-Glu + PPi + AMP + H+ in the cytosol. L-Glutamate:tRNA(Glu) ligase (AMP-forming) (EC 6.1.1.17, 6.1.1.24), encoded by WP_101813778.1 or WP_101813778.1.
- NADPH + H+ + L-Glutamyl-tRNA-Glu => NADP + L-Glutamate1-semialdehyde + tRNA-Glu in the cytosol. L-glutamate-semialdehyde: NADP+ oxidoreductase(L-glutamyl-tRNA(Glu)-forming) (EC 1.2.1.70), no gene assigned.
- L-Glutamate1-semialdehyde => 5-Aminolevulinate in the cytosol. (S)-4-Amino-5-oxopentanoate 4,5-aminomutase (EC 5.4.3.8), no gene assigned.
- 2 5-Aminolevulinate => 2 H2O + H+ + Porphobilinogen in the cytosol. 5-aminolevulinate hydro-lyase (adding 5-aminolevulinate and cyclizing; porphobilinogen-forming) (EC 4.2.1.24), no gene assigned.
- 4 Porphobilinogen + H2O => Hydroxymethylbilane + 4 NH3 in the cytosol. porphobilinogen:(4-[2-carboxyethyl]-3-[carboxymethyl]pyrrol-2-yl)methyltransferase (hydrolysing) (EC 2.5.1.61, 4.3.1.8), no gene assigned.
- Hydroxymethylbilane => UroporphyrinogenIII + H2O in the cytosol. Hydroxymethylbilane hydro-lyase(cyclizing) (EC 4.2.1.75), no gene assigned.
- 2 S-Adenosyl-L-methionine + UroporphyrinogenIII => 2 S-Adenosyl-homocysteine + H+ + Precorrin 2 in the cytosol. S-Adenosyl-L-methionine:uroporphyrin-III C-methyltransferase (EC 2.1.1.107), no gene assigned.
- Precorrin 2 + NAD => Sirohydrochlorin + NADH + 2 H+ in the cytosol. S-Adenosyl-L-methionine:uroporphyrin-III C-methyltransferase (EC 1.3.1.76), no gene assigned.
- Sirohydrochlorin + Fe2+ => 2 H+ + Siroheme in the cytosol. S-Adenosyl-L-methionine:uroporphyrin-III C-methyltransferase (EC 4.99.1.4), no gene assigned.